# Aminobenzoate degradation - Klebsiella pneumoniae 30660/NJST258_1
KEGG pathway kpa00627
Organism: Klebsiella pneumoniae 30660/NJST258_1 (Prokaryotes > Bacteria > Enterobacteria > Klebsiella)
Projected from a reference pathway through KEGG orthologs, so not all of it need apply to this organism.
Class: Metabolism > Xenobiotics biodegradation and metabolism

Reactions
* Benzoyl phosphate => Benzoate. Benzoyl phosphate + H2O <=> Benzoate + Orthophosphate (R01421, EC 3.6.1.7). Catalysed by acylphosphatase: KPNJ1_03526.
* 4-Hydroxybenzaldehyde => 4-Hydroxybenzoate. 4-Hydroxybenzaldehyde + NAD+ + H2O <=> 4-Hydroxybenzoate + NADH + H+ (R01293, EC 1.2.1.28). Catalysed by benzaldehyde dehydrogenase (NAD): KPNJ1_02559.
* Benzaldehyde => Benzoate. Benzaldehyde + NAD+ + H2O <=> Benzoate + NADH + H+ (R01419, EC 1.2.1.28). Catalysed by benzaldehyde dehydrogenase (NAD): KPNJ1_02559.
* Phenol => 4-Hydroxybenzoate. 4-Hydroxybenzoate <=> Phenol + CO2 (R01238, EC 4.1.1.61). Catalysed by vanillate/4-hydroxybenzoate decarboxylase subunit C: KPNJ1_01145; flavin prenyltransferase: KPNJ1_01638, KPNJ1_01144; vanillate/4-hydroxybenzoate decarboxylase subunit D: KPNJ1_01146.
* Crotonoyl-CoA => (S)-3-Hydroxybutanoyl-CoA. (S)-3-Hydroxybutanoyl-CoA <=> Crotonoyl-CoA + H2O (R03026, EC 4.2.1.17). Catalysed by enoyl-CoA hydratase: KPNJ1_03023.
* Gallate => 1,2,3-Trihydroxybenzene. Gallate <=> 1,2,3-Trihydroxybenzene + CO2 (R03247, EC 4.1.1.59). Catalysed by gallate decarboxylase subunit C: KPNJ1_03367.
* Gallate => (1E)-4-Oxobut-1-ene-1,2,4-tricarboxylate. Gallate + Oxygen <=> (1E)-4-Oxobut-1-ene-1,2,4-tricarboxylate (R09565, EC 1.13.11.57). Catalysed by gallate dioxygenase: KPNJ1_00059.
